M_tuberculosis_iNJ661m (ankueken/network_reduction_by_balanced_complexes): Nucleotide Salvage Pathway
Organism: an organism or community that the file does not name
96 reactions.
The model file names no subsystems; reactions are grouped by the subsystem or pathway that their identifiers have in BiGG, VMH, KEGG or MetaCyc, so a group may be only a fragment of its pathway.

reaction | equation | compartment | EC | gene rule | PMID
ADK1_f: Adenylate kinase | AMP C10H12N5O7P + ATP C10H12N5O13P3 => 2 ADP C10H12N5O10P2 | cytosol | 2.7.4.3 | - | -
ADK3_f: Adentylate kinase (GTP) | AMP C10H12N5O7P + GTP C10H12N5O14P3 => ADP C10H12N5O10P2 + GDP C10H12N5O11P2 | cytosol | 2.7.4.10, 2.7.4.4 | - | -
ADNCYC: Adenylate cyclase | ATP C10H12N5O13P3 => CAMP C10H11N5O6P + Diphosphate | cytosol | 4.6.1.1 | - | -
PDE1: 3',5'-cyclic-nucleotide phosphodiesterase | CAMP C10H11N5O6P + H2O => AMP C10H12N5O7P + H+ | cytosol | 3.1.4.17, 3.1.4.53 | - | -
GTPH1: GTP diphosphohydrolase | GTP C10H12N5O14P3 + 2 H2O => GMP C10H12N5O8P + 2 H+ + 2 Phosphate | cytosol | 3.6.1.5 | - | -
GK1_f: Guanylate kinase (GMP:ATP) | ATP C10H12N5O13P3 + GMP C10H12N5O8P => ADP C10H12N5O10P2 + GDP C10H12N5O11P2 | cytosol | 2.7.4.8 | - | -
NTD9: 5'-nucleotidase (GMP) | GMP C10H12N5O8P + H2O => Guanosine + Phosphate | cytosol | 3.1.3.5 | - | -
GSNK: Guanosine kinase | ATP C10H12N5O13P3 + Guanosine => ADP C10H12N5O10P2 + GMP C10H12N5O8P + H+ | cytosol | 2.7.1.73 | - | -
PUNP3_f: Purine-nucleoside phosphorylase (Guanosine) | Guanosine + Phosphate => Guanine + Alpha-D-Ribose 1-phosphate | cytosol | 2.4.2.1, 2.4.2.15 | - | -
GUAD: Guanine deaminase | Guanine + H2O + H+ => Ammonium + Xanthine | cytosol | 3.5.4.3 | - | -
XPPT: Xanthine phosphoribosyltransferase | 5-Phospho-alpha-D-ribose 1-diphosphate + Xanthine => Diphosphate + Xanthosine 5'-phosphate | cytosol | 2.4.2.22, 2.4.2.8 | - | -
NTD10: 5'-nucleotidase (XMP) | H2O + Xanthosine 5'-phosphate => Phosphate + Xanthosine | cytosol | 3.1.3.5 | - | -
PUNP7_f: Purine-nucleoside phosphorylase (Xanthosine) | Phosphate + Xanthosine => Alpha-D-Ribose 1-phosphate + Xanthine | cytosol | 2.4.2.-, 2.4.2.1 | - | -
PUNP1_b: Purine-nucleoside phosphorylase (Adenosine) | Adenine + Alpha-D-Ribose 1-phosphate => Adenosine + Phosphate | cytosol | 2.4.2.1 | - | -
ADA: Adenosine deaminase | Adenosine + H2O + H+ => Inosine + Ammonium | cytosol | 3.5.4.4 | - | -
INSH: Inosine hydrolase | H2O + Inosine => Hypoxanthine + D-Ribose | cytosol | 3.2.2.1, 3.2.2.2, 3.2.2.8 | - | -
HXPRT: Hypoxanthine phosphoribosyltransferase (Hypoxanthine) | Hypoxanthine + 5-Phospho-alpha-D-ribose 1-diphosphate => IMP C10H11N4O8P + Diphosphate | cytosol | 2.4.2.8 | - | -
NTD11: 5'-nucleotidase (IMP) | H2O + IMP C10H11N4O8P => Inosine + Phosphate | cytosol | 3.1.3.5, 3.1.3.99 | - | -
INSK: Insosine kinase | ATP C10H12N5O13P3 + Inosine => ADP C10H12N5O10P2 + H+ + IMP C10H11N4O8P | cytosol | 2.7.1.73 | - | -
PUNP5_f: Purine-nucleoside phosphorylase (Inosine) | Inosine + Phosphate => Hypoxanthine + Alpha-D-Ribose 1-phosphate | cytosol | 2.4.2.1, 2.4.2.15 | - | -
PUNP5_b: Purine-nucleoside phosphorylase (Inosine) | Hypoxanthine + Alpha-D-Ribose 1-phosphate => Inosine + Phosphate | cytosol | 2.4.2.1, 2.4.2.15 | - | -
PUNP6_b: Purine-nucleoside phosphorylase (Deoxyinosine) | 2-Deoxy-D-ribose 1-phosphate + Hypoxanthine => Deoxyinosine + Phosphate | cytosol | 2.4.2.1, 2.4.2.4 | - | -
PUNP6_f: Purine-nucleoside phosphorylase (Deoxyinosine) | Deoxyinosine + Phosphate => 2-Deoxy-D-ribose 1-phosphate + Hypoxanthine | cytosol | 2.4.2.1, 2.4.2.4 | - | -
PUNP2_b: Purine-nucleoside phosphorylase (Deoxyadenosine) | 2-Deoxy-D-ribose 1-phosphate + Adenine => Deoxyadenosine + Phosphate | cytosol | 2.4.2.1 | - | -
DADA: Deoxyadenosine deaminase | Deoxyadenosine + H2O + H+ => Deoxyinosine + Ammonium | cytosol | 3.5.4.4 | - | -
PUNP2_f: Purine-nucleoside phosphorylase (Deoxyadenosine) | Deoxyadenosine + Phosphate => 2-Deoxy-D-ribose 1-phosphate + Adenine | cytosol | 2.4.2.1 | - | -
ADPT: Adenine phosphoribosyltransferase | Adenine + 5-Phospho-alpha-D-ribose 1-diphosphate => AMP C10H12N5O7P + Diphosphate | cytosol | 2.4.2.7, 2.4.2.8 | - | -
PUNP3_b: Purine-nucleoside phosphorylase (Guanosine) | Guanine + Alpha-D-Ribose 1-phosphate => Guanosine + Phosphate | cytosol | 2.4.2.1, 2.4.2.15 | - | -
PUNP7_b: Purine-nucleoside phosphorylase (Xanthosine) | Alpha-D-Ribose 1-phosphate + Xanthine => Phosphate + Xanthosine | cytosol | 2.4.2.-, 2.4.2.1 | - | -
ADNK1: Adenosine kinase | Adenosine + ATP C10H12N5O13P3 => ADP C10H12N5O10P2 + AMP C10H12N5O7P + H+ | cytosol | 2.7.1.20, 2.7.1.74 | - | -
PUNP1_f: Purine-nucleoside phosphorylase (Adenosine) | Adenosine + Phosphate => Adenine + Alpha-D-Ribose 1-phosphate | cytosol | 2.4.2.1 | - | -
GUAPRT: Guanine phosphoribosyltransferase | Guanine + 5-Phospho-alpha-D-ribose 1-diphosphate => GMP C10H12N5O8P + Diphosphate | cytosol | 2.4.2.22, 2.4.2.7, 2.4.2.8 | - | -
GUACYC: Guanylate cyclase | GTP C10H12N5O14P3 => 3',5'-Cyclic GMP + Diphosphate | cytosol | 4.6.1.1, 4.6.1.2 | - | -
PDE4: 3',5'-cyclic-nucleotide phosphodiesterase | 3',5'-Cyclic GMP + H2O => GMP C10H12N5O8P + H+ | cytosol | 3.1.4.17, 3.1.4.35 | - | -
NDPK1_f: Nucleoside-diphosphate kinase (ATP:GDP) | ATP C10H12N5O13P3 + GDP C10H12N5O11P2 => ADP C10H12N5O10P2 + GTP C10H12N5O14P3 | cytosol | 2.7.4.6 | - | -
NTD7: 5'-nucleotidase (AMP) | AMP C10H12N5O7P + H2O => Adenosine + Phosphate | cytosol | 3.1.3.5 | - | -
NTPP2: Nucleoside triphosphate pyrophosphorylase (gtp) | GTP C10H12N5O14P3 + H2O => GMP C10H12N5O8P + H+ + Diphosphate | cytosol | 3.6.1.-, 3.6.1.8, 3.6.1.9 | - | -
NTPTP2: Nucleoside triphosphate tripolyhydrolase | GTP C10H12N5O14P3 + H2O => Guanosine + Inorganic triphosphate | cytosol | - | - | -
RNDR1: Ribonucleoside-diphosphate reductase (ADP) | ADP C10H12N5O10P2 + Reduced thioredoxin => DADP C10H12N5O9P2 + H2O + Oxidized thioredoxin | cytosol | 1.17.4.1 | - | -
NDPK8_f: Nucleoside-diphosphate kinase (ATP:dADP) | ATP C10H12N5O13P3 + DADP C10H12N5O9P2 => ADP C10H12N5O10P2 + DATP C10H12N5O12P3 | cytosol | 2.7.4.6 | - | -
NTPP5: Nucleoside triphosphate pyrophosphorylase (datp) | DATP C10H12N5O12P3 + H2O => DAMP C10H12N5O6P + H+ + Diphosphate | cytosol | 3.6.1.19, 3.6.1.9 | - | -
DADK_f: Deoxyadenylate kinase | ATP C10H12N5O13P3 + DAMP C10H12N5O6P => ADP C10H12N5O10P2 + DADP C10H12N5O9P2 | cytosol | 2.7.4.11, 2.7.4.13, 2.7.4.3 | - | -
DADK_b: Deoxyadenylate kinase | ADP C10H12N5O10P2 + DADP C10H12N5O9P2 => ATP C10H12N5O13P3 + DAMP C10H12N5O6P | cytosol | 2.7.4.11, 2.7.4.13, 2.7.4.3 | - | -
NDPK8_b: Nucleoside-diphosphate kinase (ATP:dADP) | ADP C10H12N5O10P2 + DATP C10H12N5O12P3 => ATP C10H12N5O13P3 + DADP C10H12N5O9P2 | cytosol | 2.7.4.6 | - | -
RNDR2: Ribonucleoside-diphosphate reductase (GDP) | GDP C10H12N5O11P2 + Reduced thioredoxin => DGDP C10H12N5O10P2 + H2O + Oxidized thioredoxin | cytosol | 1.17.4.1 | - | -
NDPK5_f: Nucleoside-diphosphate kinase (ATP:dGDP) | ATP C10H12N5O13P3 + DGDP C10H12N5O10P2 => ADP C10H12N5O10P2 + DGTP C10H12N5O13P3 | cytosol | 2.7.4.6 | - | -
NDPK5_b: Nucleoside-diphosphate kinase (ATP:dGDP) | ADP C10H12N5O10P2 + DGTP C10H12N5O13P3 => ATP C10H12N5O13P3 + DGDP C10H12N5O10P2 | cytosol | 2.7.4.6 | - | -
DGK1_b: Deoxyguanylate kinase (dGMP:ATP) | ADP C10H12N5O10P2 + DGDP C10H12N5O10P2 => ATP C10H12N5O13P3 + DGMP C10H12N5O7P | cytosol | 2.7.4.12, 2.7.4.13, 2.7.4.8 | - | -
DGK1_f: Deoxyguanylate kinase (dGMP:ATP) | ATP C10H12N5O13P3 + DGMP C10H12N5O7P => ADP C10H12N5O10P2 + DGDP C10H12N5O10P2 | cytosol | 2.7.4.12, 2.7.4.13, 2.7.4.8 | - | -
ADK1_b: Adenylate kinase | 2 ADP C10H12N5O10P2 => AMP C10H12N5O7P + ATP C10H12N5O13P3 | cytosol | 2.7.4.3 | - | -
ADK3_b: Adentylate kinase (GTP) | ADP C10H12N5O10P2 + GDP C10H12N5O11P2 => AMP C10H12N5O7P + GTP C10H12N5O14P3 | cytosol | 2.7.4.10, 2.7.4.4 | - | -
GK1_b: Guanylate kinase (GMP:ATP) | ADP C10H12N5O10P2 + GDP C10H12N5O11P2 => ATP C10H12N5O13P3 + GMP C10H12N5O8P | cytosol | 2.7.4.8 | - | -
NDPK1_b: Nucleoside-diphosphate kinase (ATP:GDP) | ADP C10H12N5O10P2 + GTP C10H12N5O14P3 => ATP C10H12N5O13P3 + GDP C10H12N5O11P2 | cytosol | 2.7.4.6 | - | -
ADK4_f: Adentylate kinase (ITP) | AMP C10H12N5O7P + ITP C10H11N4O14P3 => ADP C10H12N5O10P2 + IDP C10H11N4O11P2 | cytosol | - | - | -
ADK4_b: Adentylate kinase (ITP) | ADP C10H12N5O10P2 + IDP C10H11N4O11P2 => AMP C10H12N5O7P + ITP C10H11N4O14P3 | cytosol | - | - | -
CYTD: Cytidine deaminase | Cytidine + H2O + H+ => Ammonium + Uridine | cytosol | 3.5.4.5 | - | -
URIK2: Uridine kinase (GTP:Uridine) | GTP C10H12N5O14P3 + Uridine => GDP C10H12N5O11P2 + H+ + UMP C9H11N2O9P | cytosol | 2.7.1.48 | - | -
NTD2: 5'-nucleotidase (UMP) | H2O + UMP C9H11N2O9P => Phosphate + Uridine | cytosol | 3.1.3.5 | - | -
UMPK_f: UMP kinase | ATP C10H12N5O13P3 + UMP C9H11N2O9P => ADP C10H12N5O10P2 + UDP C9H11N2O12P2 | cytosol | 2.7.4.14, 2.7.4.22, 2.7.4.4 | - | -
NDPK2_f: Nucleoside-diphosphate kinase (ATP:UDP) | ATP C10H12N5O13P3 + UDP C9H11N2O12P2 => ADP C10H12N5O10P2 + UTP C9H11N2O15P3 | cytosol | 2.7.4.6 | - | -
NTPP8: Nucleoside triphosphate pyrophosphorylase (utp) | H2O + UTP C9H11N2O15P3 => H+ + Diphosphate + UMP C9H11N2O9P | cytosol | 3.6.1.8, 3.6.1.9 | - | -
RNTR4: Ribonucleoside triphosphate reductase  UTP | Reduced thioredoxin + UTP C9H11N2O15P3 => DUTP C9H11N2O14P3 + H2O + Oxidized thioredoxin | cytosol | 1.17.4.2 | - | -
DUTPDP: DUTP diphosphatase | DUTP C9H11N2O14P3 + H2O => DUMP C9H11N2O8P + H+ + Diphosphate | cytosol | 3.6.1.-, 3.6.1.23, 3.6.1.9 | - | -
NTD1: 5'-nucleotidase (dUMP) | DUMP C9H11N2O8P + H2O => Deoxyuridine + Phosphate | cytosol | 3.1.3.5, 3.1.3.89 | - | -
DURIK1: Deoxyuridine kinase (ATP:Deoxyuridine) | ATP C10H12N5O13P3 + Deoxyuridine => ADP C10H12N5O10P2 + DUMP C9H11N2O8P + H+ | cytosol | 2.7.1.145, 2.7.1.21 | - | -
TMDS: Thymidylate synthase | DUMP C9H11N2O8P + 5,10-Methylenetetrahydrofolate => 7,8-Dihydrofolate + DTMP C10H13N2O8P | cytosol | 2.1.1.45 | - | -
DTMPK_f: DTMP kinase | ATP C10H12N5O13P3 + DTMP C10H13N2O8P => ADP C10H12N5O10P2 + DTDP C10H13N2O11P2 | cytosol | 2.7.4.12, 2.7.4.13, 2.7.4.9 | - | -
NDPK4_f: Nucleoside-diphosphate kinase (ATP:dTDP) | ATP C10H12N5O13P3 + DTDP C10H13N2O11P2 => ADP C10H12N5O10P2 + DTTP C10H13N2O14P3 | cytosol | 2.7.4.6 | - | -
NTPP7: Nucleoside triphosphate pyrophosphorylase (dttp) | DTTP C10H13N2O14P3 + H2O => DTMP C10H13N2O8P + H+ + Diphosphate | cytosol | 3.6.1.19, 3.6.1.9 | - | -
NTD5: 5'-nucleotidase (dTMP) | DTMP C10H13N2O8P + H2O => Phosphate + Thymidine C10H14N2O5 | cytosol | 3.1.3.35, 3.1.3.5, 3.1.3.89 | - | -
TMDK1: Thymidine kinase (ATP:thymidine) | ATP C10H12N5O13P3 + Thymidine C10H14N2O5 => ADP C10H12N5O10P2 + DTMP C10H13N2O8P + H+ | cytosol | 2.7.1.145, 2.7.1.21 | - | -
NDPK4_b: Nucleoside-diphosphate kinase (ATP:dTDP) | ADP C10H12N5O10P2 + DTTP C10H13N2O14P3 => ATP C10H12N5O13P3 + DTDP C10H13N2O11P2 | cytosol | 2.7.4.6 | - | -
DTMPK_b: DTMP kinase | ADP C10H12N5O10P2 + DTDP C10H13N2O11P2 => ATP C10H12N5O13P3 + DTMP C10H13N2O8P | cytosol | 2.7.4.12, 2.7.4.13, 2.7.4.9 | - | -
URIDK2r_f: Uridylate kinase (dUMP) | ATP C10H12N5O13P3 + DUMP C9H11N2O8P => ADP C10H12N5O10P2 + DUDP C9H11N2O11P2 | cytosol | 2.7.4.13, 2.7.4.4, 2.7.4.9 | - | -
NDPK6_f: Nucleoside-diphosphate kinase (ATP:dUDP) | ATP C10H12N5O13P3 + DUDP C9H11N2O11P2 => ADP C10H12N5O10P2 + DUTP C9H11N2O14P3 | cytosol | 2.7.4.6 | - | -
NDPK6_b: Nucleoside-diphosphate kinase (ATP:dUDP) | ADP C10H12N5O10P2 + DUTP C9H11N2O14P3 => ATP C10H12N5O13P3 + DUDP C9H11N2O11P2 | cytosol | 2.7.4.6 | - | -
URIDK2r_b: Uridylate kinase (dUMP) | ADP C10H12N5O10P2 + DUDP C9H11N2O11P2 => ATP C10H12N5O13P3 + DUMP C9H11N2O8P | cytosol | 2.7.4.13, 2.7.4.4, 2.7.4.9 | - | -
NDPK2_b: Nucleoside-diphosphate kinase (ATP:UDP) | ADP C10H12N5O10P2 + UTP C9H11N2O15P3 => ATP C10H12N5O13P3 + UDP C9H11N2O12P2 | cytosol | 2.7.4.6 | - | -
RNDR4: Ribonucleoside-diphosphate reductase (UDP) | Reduced thioredoxin + UDP C9H11N2O12P2 => DUDP C9H11N2O11P2 + H2O + Oxidized thioredoxin | cytosol | 1.17.4.1 | - | -
UMPK_b: UMP kinase | ADP C10H12N5O10P2 + UDP C9H11N2O12P2 => ATP C10H12N5O13P3 + UMP C9H11N2O9P | cytosol | 2.7.4.14, 2.7.4.22, 2.7.4.4 | - | -
CYTDK2: Cytidine kinase (GTP) | Cytidine + GTP C10H12N5O14P3 => CMP C9H12N3O8P + GDP C10H12N5O11P2 + H+ | cytosol | 2.7.1.213, 2.7.1.48 | - | -
CYTK1_f: Cytidylate kinase (CMP) | ATP C10H12N5O13P3 + CMP C9H12N3O8P => ADP C10H12N5O10P2 + CDP C9H12N3O11P2 | cytosol | 2.7.4.14, 2.7.4.25 | - | -
NDPK3_f: Nucleoside-diphosphate kinase (ATP:CDP) | ATP C10H12N5O13P3 + CDP C9H12N3O11P2 => ADP C10H12N5O10P2 + CTP C9H12N3O14P3 | cytosol | 2.7.4.6 | - | -
NTPP4: Nucleoside triphosphate pyrophosphorylase (ctp) | CTP C9H12N3O14P3 + H2O => CMP C9H12N3O8P + H+ + Diphosphate | cytosol | 3.6.1.65, 3.6.1.8, 3.6.1.9 | - | -
NTD4: 5'-nucleotidase (CMP) | CMP C9H12N3O8P + H2O => Cytidine + Phosphate | cytosol | 3.1.3.5, 3.1.3.91 | - | -
NDPK3_b: Nucleoside-diphosphate kinase (ATP:CDP) | ADP C10H12N5O10P2 + CTP C9H12N3O14P3 => ATP C10H12N5O13P3 + CDP C9H12N3O11P2 | cytosol | 2.7.4.6 | - | -
RNDR3: Ribonucleoside-diphosphate reductase (CDP) | CDP C9H12N3O11P2 + Reduced thioredoxin => DCDP C9H12N3O10P2 + H2O + Oxidized thioredoxin | cytosol | 1.17.4.1 | - | -
NDPK7_f: Nucleoside-diphosphate kinase (ATP:dCDP) | ATP C10H12N5O13P3 + DCDP C9H12N3O10P2 => ADP C10H12N5O10P2 + DCTP C9H12N3O13P3 | cytosol | 2.7.4.6 | - | -
DCTPD: DCTP deaminase | DCTP C9H12N3O13P3 + H2O + H+ => DUTP C9H11N2O14P3 + Ammonium | cytosol | 3.5.4.13 | - | -
NTPP3: Nucleoside triphosphate pyrophosphorylase (dctp) | DCTP C9H12N3O13P3 + H2O => DCMP C9H12N3O7P + H+ + Diphosphate | cytosol | 3.6.1.12, 3.6.1.65, 3.6.1.9 | - | -
CYTK2_f: Cytidylate kinase (dCMP) | ATP C10H12N5O13P3 + DCMP C9H12N3O7P => ADP C10H12N5O10P2 + DCDP C9H12N3O10P2 | cytosol | 2.7.4.13, 2.7.4.14, 2.7.4.25 | - | -
CYTK2_b: Cytidylate kinase (dCMP) | ADP C10H12N5O10P2 + DCDP C9H12N3O10P2 => ATP C10H12N5O13P3 + DCMP C9H12N3O7P | cytosol | 2.7.4.13, 2.7.4.14, 2.7.4.25 | - | -
NTD3: 5'-nucleotidase (dCMP) | DCMP C9H12N3O7P + H2O => Deoxycytidine + Phosphate | cytosol | 3.1.3.5, 3.1.3.89 | - | -
DCYTD: Deoxycytidine deaminase | Deoxycytidine + H2O + H+ => Deoxyuridine + Ammonium | cytosol | 3.5.4.5 | - | -
NDPK7_b: Nucleoside-diphosphate kinase (ATP:dCDP) | ADP C10H12N5O10P2 + DCTP C9H12N3O13P3 => ATP C10H12N5O13P3 + DCDP C9H12N3O10P2 | cytosol | 2.7.4.6 | - | -
CYTK1_b: Cytidylate kinase (CMP) | ADP C10H12N5O10P2 + CDP C9H12N3O11P2 => ATP C10H12N5O13P3 + CMP C9H12N3O8P | cytosol | 2.7.4.14, 2.7.4.25 | - | -